Cardiolipin Biosynthesis CL(20:2(11Z,14Z)/18:2(9Z,12Z)/20:5(5Z,8Z,11Z,14Z,17Z)/22:6(4Z,7Z,10Z,13Z,16Z,19Z)) (SMP0703600)

Organism: Rattus norvegicus
Category: Metabolite Pathway / Metabolic

Summary
Cardiolipin (CL) is an important component of the inner mitochondrial membrane where it constitutes about 20% of the total lipid composition. It is essential for the optimal function of numerous enzymes that are involved in mitochondrial energy metabolism (Wikipedia). Cardiolipin biosynthesis occurs mainly in the mitochondria, but there also exists an alternative synthesis route for CDP-diacylglycerol that takes place in the endoplasmic reticulum. This second route may supplement this pathway. All membrane-localized enzymes are coloured dark green in the image. First, dihydroxyacetone phosphate (or glycerone phosphate) from glycolysis is used by the cytosolic enzyme glycerol-3-phosphate dehydrogenase [NAD(+)] to synthesize sn-glycerol 3-phosphate. Second, the mitochondrial outer membrane enzyme glycerol-3-phosphate acyltransferase esterifies an acyl-group to the sn-1 position of sn-glycerol 3-phosphate to form 1-acyl-sn-glycerol 3-phosphate (lysophosphatidic acid or LPA). Third, the enzyme 1-acyl-sn-glycerol-3-phosphate acyltransferase converts LPA into phosphatidic acid (PA or 1,2-diacyl-sn-glycerol 3-phosphate) by esterifying an acyl-group to the sn-2 position of the glycerol backbone. PA is then transferred to the inner mitochondrial membrane to continue cardiolipin synthesis. Fourth, magnesium-dependent phosphatidate cytidylyltransferase catalyzes the conversion of PA into CDP-diacylglycerol. Fifth, CDP-diacylglycerol--glycerol-3-phosphate 3-phosphatidyltransferase synthesizes phosphatidylglycerophosphate (PGP). Sixth, phosphatidylglycerophosphatase and protein-tyrosine phosphatase dephosphorylates PGP to form phosphatidylglycerol (PG). Last, cardiolipin synthase catalyzes the synthesis of cardiolipin by transferring a phosphatidyl group from a second CDP-diacylglycerol to PG. It requires a divalent metal cation cofactor.

References
PMID 15057822, PMID 22673903, PMID 15489334, PMID 15632090